Peptidoglycan biosynthesis in Ligilactobacillus salivarius
Subsystem of Lactobacillus salivarius strain KLW009 (Tjmoutinho/Lactobacillus), a genome-scale metabolic model of Ligilactobacillus salivarius. It holds 7 reactions and 4 genes.
The model file names no subsystems; reactions are grouped by the subsystem or pathway that their identifiers have in BiGG, VMH, KEGG or MetaCyc, so a group may be only a fragment of its pathway.

1. UDP-N-acetylmuramoyl-L-alanyl-D-glutamate:L-lysine gamma-ligase (ADP-forming), EC 6.3.2.7
   ATP + L-Lysine + UDP-N-acetylmuramoyl-L-alanyl-D-glutamate ⇌ ADP + Phosphate + H+ + UDP-N-acetylmuramoyl-L-alanyl-D-glutamyl-L-lysine  (cytosol)
   Genes: 1624__SBML_DOTcSBML_DOT__peg_._931

2. Undecaprenyl-diphosphate phosphohydrolase, EC 3.6.1.27
   H2O + Bactoprenyl diphosphate → Phosphate + 2 H+ + Undecaprenylphosphate  (cytosol)

3. UDPMurAc(oyl-L-Ala-D-gamma-Glu-L-Lys-D-Ala-D-Ala):undecaprenyl-phosphate phospho-N-acetylmuramoyl-pentapeptide-transferase, EC 2.7.8.13
   Undecaprenylphosphate + UDPMurAc(oyl-L-Ala-D-gamma-Glu-L-Lys-D-Ala-D-Ala) ⇌ UMP + MurAc(oyl-L-Ala-D-gamma-Glu-L-Lys-D-Ala-D-Ala)-diphospho- undecaprenol  (cytosol)
   Genes: 1624__SBML_DOTcSBML_DOT__peg_._201

4. UDP-N-acetylmuramoyl-L-alanyl-gamma-D-glutamyl-meso-2,6-diaminopimeloyl-D-alanyl-D-alanine:undecaprenyl-phosphate phospho-N-acetylmuramoyl-pentapeptide-transferase, EC 2.7.8.13
   Undecaprenylphosphate + UDP-N-acetylmuramoyl-L-alanyl-D-glutamyl-6-carboxy-L-lysyl-D-alanyl- D-alanine ⇌ UMP + Undecaprenyl-diphospho-N-acetylmuramoyl-L-alanyl-D-glutamyl-meso-2-6-diaminopimeloyl-D-alanyl-D-alanine  (cytosol)
   Genes: 1624__SBML_DOTcSBML_DOT__peg_._201

5. UDP-N-acetyl-D-glucosamine:undecaprenyl-diphospho-N-acetylmuramoyl-L-alanyl-gamma-D-glutamyl-meso-2,6-diaminopimeloyl-D-alanyl-D-alanine 4-beta-N-acetylglucosaminlytransferase, EC 2.4.1.227
   UDP-N-acetylglucosamine + Undecaprenyl-diphospho-N-acetylmuramoyl-L-alanyl-D-glutamyl-meso-2-6-diaminopimeloyl-D-alanyl-D-alanine ⇌ UDP + Undecaprenyl-diphospho-N-acetylmuramoyl--N-acetylglucosamine-L-ala-D-glu-meso-2-6-diaminopimeloyl-D-ala-D-ala  (cytosol)
   Genes: 1624__SBML_DOTcSBML_DOT__peg_._203

6. UDP-N-acetyl-D-glucosamine:N-acetyl-alpha-D-muramyl(oyl-L-Ala-gamma-D-Glu-L-Lys-D-Ala-D-Ala)-diphosphoundecaprenol 4-beta-N-acetylglucosaminlytransferase, EC 2.4.1.227
   UDP-N-acetylglucosamine + MurAc(oyl-L-Ala-D-gamma-Glu-L-Lys-D-Ala-D-Ala)-diphospho- undecaprenol ⇌ UDP + Undecaprenyl-diphospho-N-acetylmuramoyl-(N-acetylglucosamine)-L-alanyl-gamma-D-glutamyl-L-lysyl-D-alanyl-D-alanine  (cytosol)
   Genes: 1624__SBML_DOTcSBML_DOT__peg_._203

7. Undecaprenyl-diphospho-N-acetylmuramoyl-(N-acetylglucosamine)-L-alanyl-gamma-D-glutamyl-L-lysyl-D-alanyl-D-alanine:ammonia ligase (ADP-forming), EC 6.3.5.-
   ATP + NH3 + Undecaprenyl-diphospho-N-acetylmuramoyl-(N-acetylglucosamine)-L-alanyl-gamma-D-glutamyl-L-lysyl-D-alanyl-D-alanine → ADP + Phosphate + H+ + Undecaprenyl-diphospho-N-acetylmuramoyl-(N-acetylglucosamine)-L-alanyl-D-isoglutaminyl-L-lysyl-D-alanyl-D-alanine  (cytosol)
   Genes: 1624__SBML_DOTcSBML_DOT__peg_._922

Genes: 1624__SBML_DOTcSBML_DOT__peg_._203, 1624__SBML_DOTcSBML_DOT__peg_._201, 1624__SBML_DOTcSBML_DOT__peg_._931, 1624__SBML_DOTcSBML_DOT__peg_._922